Sphingolipid metabolism in Clostridiales bacterium 41 21 two genomes (metagenomic species pangenome msp_0835)
Subsystem of Gut microbiome atlas model msp_0835, a genome-scale metabolic model of Clostridiales bacterium 41 21 two genomes (metagenomic species pangenome msp_0835). It holds 6 reactions.
The model file names no subsystems; reactions are grouped by the subsystem or pathway that their identifiers have in BiGG, VMH, KEGG or MetaCyc, so a group may be only a fragment of its pathway.

- H2O + LacCer => beta D-Galactose + Glucocerebroside in the cytosol. beta-D-Galactosyl-1,4-beta-D-glucosylceramide galactohydrolase (EC 3.2.1.23), no gene assigned.
- H2O + Glucocerebroside => D-Glucose + Ceramide in the cytosol. D-Glucosyl-N-acylsphingosine glucohydrolase (EC 3.2.1.45), no gene assigned.
- H2O + GM4 => Neu5Ac + Cerebroside in the cytosol. Acylneuraminyl hydrolase (EC 3.2.1.18), no gene assigned.
- H2O + Sulfatide => Sulfate + H+ + Cerebroside in the cytosol. Sulfatide sulfohydrolase (EC 3.1.6.1, 3.1.6.8), no gene assigned.
- H2O + LacCer => Galactose + Glucocerebroside in the cytosol. beta-D-Galactosyl-1,4-beta-D-glucosylceramide galactohydrolase (EC 3.2.1.23), no gene assigned.
- H2O + Digalactosylceramide => Galactose + Cerebroside in the cytosol. Digalactosylceramide galactohydrolase (EC 3.2.1.22), no gene assigned.